Cardiolipin Biosynthesis CL(12:0/14:1(11Z)/15:1(11Z)/27:1(9Z)) (SMP0005608, PW006406)

Organism: Saccharomyces cerevisiae
Category: Metabolite Pathway / Metabolic

Description
The biosynthesis of cardiolipin (CL) begins in the endoplasmic reticulum. Glycerone phosphate interacts with an NADPH resulting in the release of NADP and glycerol 3-phosphate. Glycerol 3-phosphate reacts with glycerol-3-phosphate O-acyltransferase resulting in the release of 1-acyl-sn-glycerol 3-phosphate (lysophosphatidic acid or LysoPA). The resulting compound reacts with an acyl-CoA via lysophosphatidate acyltransferase, resulting in the release of a phosphatidic acid (PA or 1,2-diacyl-sn-glycerol 3-phosphate). Phosphatidic acid is transported to the mitochondrial outer membrane. Once in, it gets transported into the mitochondrial inner membrane. The phosphatidic acid reacts with cytidine triphosphate through a phosphatidate cytidyltransferase resulting in the release of a CDP-diacylglycerol (CDP-DG). The resulting compound reacts with a glycerol 3-phosphate through a CDP-diacylglycerol-glycerol-3-phosphate 3-phosphatidyltransferase resulting in the release of cytidine monophosphate and phosphatidylglycerophosphate (PGP). PGP reacts with phosphatidylglycerophosphatase GEP4 resulting in the release of phosphatidylglycerol (PG). PG reacts with a CDP-DG through a cardiolipin synthase resulting in the release of CL and cytidine monophosphate. Cardiolipin remodelling begins with the removal of an acyl chain to form 1-monolysocardiolipin (1-MLCL) via the lipase Cld1p. This is followed by the enzyme Taz1p transferring an acyl chain from a phospholipid (e.g. phosphatidylcholine) to reform cardiolipin.

Reactions and transport
1. Hydrogen Ion + Glycerone phosphate + NADPH => NADP + Glycerol 3-phosphate
2. (2E)-Hexadecenoyl-CoA + Glycerol 3-phosphate => Coenzyme A + 1-palmitoylglycerol 3-phosphate; catalyst: Glycerol-3-phosphate O-acyltransferase (GPT2, SCT1)
3. Palmityl-CoA + 1-palmitoylglycerol 3-phosphate => Coenzyme A + PA(12:0/14:1(11Z)); catalyst: oleoyl-CoA: lysophosphatidate acyltransferase (LOA1, ALE1, TGL4, SLC1, TGL5)
4. Transport: PA(12:0/14:1(11Z)) [Endoplasmic Reticulum] => PA(12:0/14:1(11Z)) [Mitochondrial Outer Membrane]; transporter: ERMES COMPLEX (MMM1, MDM12, MDM10, MDM34)
5. Transport: PA(12:0/14:1(11Z)) [Mitochondrial Outer Membrane] => PA(12:0/14:1(11Z)) [Inner Membrane]; transporter: Ups1/Mdm35p heterodimer (UPS1, MDM35)
6. PA(12:0/14:1(11Z)) + Cytidine triphosphate + Hydrogen Ion => CDP-DG(12:0/14:1(11Z)) + Pyrophosphate; catalyst: Phosphatidate cytidylyltransferase (CDS1, TAM41); EC 2.7.7.41
7. CDP-DG(12:0/14:1(11Z)) + Glycerol 3-phosphate => Cytidine monophosphate + PGP(16:0/16:0) + Hydrogen Ion; catalyst: CDP-diacylglycerol--glycerol-3-phosphate 3-phosphatidyltransferase (PGS1); EC 2.7.8.5
8. Water + PGP(16:0/16:0) => PG(16:0/16:0) + Phosphate; catalyst: Phosphatidylglycerophosphatase GEP4, mitochondrial (GEP4); EC 3.1.3.27
9. PG(16:0/16:0) + CDP-DG(15:1(11Z)/27:1(9Z)) => Cytidine monophosphate + Hydrogen Ion + CL(12:0/14:1(11Z)/15:1(11Z)/27:1(9Z)); catalyst: Cardiolipin synthase (CMP-forming) (CRD1); EC 2.7.8.41
10. CL(12:0/14:1(11Z)/15:1(11Z)/27:1(9Z)) => CL(12:0/14:1(11Z)/15:1(11Z)/27:1(9Z)) (the change is not specified)
11. CL(12:0/14:1(11Z)/15:1(11Z)/27:1(9Z)) => 1-MLCL(0:0/16:0/16:0/16:0); catalyst: lipase Cldp1 (CENPK1137D_3078)
12. 1-MLCL(0:0/16:0/16:0/16:0) => 2-MLCL(16:0/16:0/16:0/0:0)
13. 2-MLCL(16:0/16:0/16:0/0:0) => 2-MLCL(16:0/16:0/16:0/0:0) (the change is not specified)
14. 2-MLCL(16:0/16:0/16:0/0:0) => CL(12:0/14:1(11Z)/15:1(11Z)/27:1(9Z)); catalyst: transacylase Taz1p (CENPK1137D_1833)

Proteins
Glycerol-3-phosphate O-acyltransferase 2 (GPT2, P36148); Glycerol-3-phosphate O-acyltransferase 1 (SCT1, P32784); acyl-CoA:lyso-phospholipid acyltransferase (ALE1, Q08548); Probable 1-acyl-sn-glycerol-3-phosphate acyltransferase (SLC1, P33333); Lipase 4 (TGL4, P36165); Lysophosphatidic acid:oleoyl-CoA acyltransferase 1 (LOA1, Q06508); Lipase 5 (TGL5, Q12043); CDP-diacylglycerol--glycerol-3-phosphate 3-phosphatidyltransferase (PGS1, P25578); Phosphatidate cytidylyltransferase, mitochondrial (TAM41, P53230); Phosphatidylglycerophosphatase GEP4, mitochondrial (GEP4, P38812); Protein UPS1, mitochondrial (UPS1, Q05776); Mitochondrial distribution and morphology protein 34 (MDM34, P53083); Phosphatidate cytidylyltransferase (CDS1, P38221); Mitochondrial distribution and morphology protein 35 (MDM35, O60200); Maintenance of mitochondrial morphology protein 1 (MMM1, P41800); Mitochondrial distribution and morphology protein 10 (MDM10, P18409); Mitochondrial distribution and morphology protein 12 (MDM12, Q92328); Cardiolipin synthase (CMP-forming) (CRD1, Q07560); lipase Cldp1 (CENPK1137D_3078, N1P9W4); transacylase Taz1p (CENPK1137D_1833, N1NWI7)

Metabolites
(2E)-Hexadecenoyl-CoA; 1-MLCL(0:0/16:0/16:0/16:0); 1-palmitoylglycerol 3-phosphate; 2-MLCL(16:0/16:0/16:0/0:0); CDP-DG(12:0/14:1(11Z)); CDP-DG(15:1(11Z)/27:1(9Z)); CL(12:0/14:1(11Z)/15:1(11Z)/27:1(9Z)); Coenzyme A; Cytidine monophosphate; Cytidine triphosphate; Glycerol 3-phosphate; Glycerone phosphate; Hydrogen Ion; NADP; NADPH; PA(12:0/14:1(11Z)); PG(16:0/16:0); PGP(16:0/16:0); Palmityl-CoA; Phosphate; Pyrophosphate; Water

References
PMID 8196651, PMID 7961476, PMID 15210723, PMID 7476212, PMID 8789261, PMID 9169874, PMID 11544256, PMID 8196765, PMID 24374639, PMID 7608137, PMID 1332308, PMID 8972579, PMID 8203164